Metabolic pathways - Actinobacteria bacterium (part 3 of 5)
KEGG pathway abai01100
Organism: Actinobacteria bacterium (Prokaryotes > Bacteria > Actinomycetota > unclassified Actinomycetes)
Genes are placed on KEGG's reference pathway by orthology. The organism may not use every step.
Only part of this genome's gene assignments is listed here.

Methionine biosynthesis, aspartate => homoserine => methionine (module M00017, partly present):
Step 4: L-Homoserine <=> O-Succinyl-L-homoserine. Succinyl-CoA + L-Homoserine <=> CoA + O-Succinyl-L-homoserine (R01777, EC 2.3.1.46). Catalysed by homoserine O-acetyltransferase/O-succinyltransferase: IMCC26256_11164.
Step 5: O-Succinyl-L-homoserine <=> L-Cystathionine. Reaction R03260.
Step 6: From the product of step 3: L-Homoserine <=> O-Phospho-L-homoserine. Reaction R01771.
Step 7: O-Phospho-L-homoserine <=> L-Cystathionine. Reaction R13363.
Step 8: L-Cystathionine <=> L-Homocysteine. Reaction R01286.
Step 9: L-Homocysteine <=> L-Methionine. 5-Methyltetrahydrofolate + L-Homocysteine <=> Tetrahydrofolate + L-Methionine (R00946, EC 2.1.1.13). Catalysed by 5-methyltetrahydrofolate--homocysteine methyltransferase: IMCC26256_111934.

F420 biosynthesis, archaea (module M00378, partly present):
Step 1: 5-Amino-6-(1-D-ribitylamino)uracil <=> 5-Amino-5-(4-hydroxybenzyl)-6-(D-ribitylimino)-5,6-dihydrouracil. 5-Amino-6-(1-D-ribitylamino)uracil + L-Tyrosine + S-Adenosyl-L-methionine <=> 5-Amino-5-(4-hydroxybenzyl)-6-(D-ribitylimino)-5,6-dihydrouracil + Iminoglycine + L-Methionine + 5'-Deoxyadenosine (R12161, EC 2.5.1.147). Catalysed by FO synthase: FO synthase subunit 1 (IMCC26256_111175).
Step 2: 5-Amino-5-(4-hydroxybenzyl)-6-(D-ribitylimino)-5,6-dihydrouracil <=> 7,8-Didemethyl-8-hydroxy-5-deazariboflavin. 5-Amino-5-(4-hydroxybenzyl)-6-(D-ribitylimino)-5,6-dihydrouracil + S-Adenosyl-L-methionine <=> 7,8-Didemethyl-8-hydroxy-5-deazariboflavin + Ammonia + L-Methionine + 5'-Deoxyadenosine (R12162, EC 4.3.1.32). Catalysed by FO synthase: FO synthase subunit 1.
Step 3: New starting compound: (2S)-2-Phospholactate <=> (2S)-Lactyl-2-diphospho-5'-guanosine. (2S)-2-Phospholactate + GTP <=> (2S)-Lactyl-2-diphospho-5'-guanosine + Diphosphate (R09397, EC 2.7.7.68). Catalysed by 2-phospho-L-lactate/phosphoenolpyruvate guanylyltransferase: IMCC26256_11692.
Step 4: (2S)-Lactyl-2-diphospho-5'-guanosine + 7,8-Didemethyl-8-hydroxy-5-deazariboflavin <=> Coenzyme F420-0. 7,8-Didemethyl-8-hydroxy-5-deazariboflavin + (2S)-Lactyl-2-diphospho-5'-guanosine <=> Coenzyme F420-0 + GMP (R09398, EC 2.7.8.28). Catalysed by LPPG:FO 2-phospho-L-lactate transferase: IMCC26256_111646.
Step 5: Coenzyme F420-0 <=> Coenzyme F420-1. Coenzyme F420-0 + GTP + L-Glutamate <=> Coenzyme F420-1 + GDP + Orthophosphate (R09399, EC 6.3.2.31). Catalysed by coenzyme F420-0:L-glutamate ligase / coenzyme F420-1:gamma-L-glutamate ligase: IMCC26256_111647.
Step 6: Coenzyme F420-1 <=> Coenzyme F420. Coenzyme F420-1 + GTP + L-Glutamate <=> Coenzyme F420 + GDP + Orthophosphate (R09400, EC 6.3.2.34). Catalysed by coenzyme F420-0:L-glutamate ligase / coenzyme F420-1:gamma-L-glutamate ligase: IMCC26256_111647.

Pyrimidine deoxyribonucleotide biosynthesis, UDP => dTTP (module M00938, partly present):
Step 1: UDP <=> dUDP. Reaction R02018 (IMCC26256_11844), as in step 7 of module M00053.
Step 2: dUDP <=> dUTP. Reaction R02331 (IMCC26256_111520), as in step 8 of module M00053.
Step 3: dUTP <=> dUMP. dUTP + H2O <=> dUMP + Diphosphate (R02100, EC 3.6.1.23). Catalysed by dUTP diphosphatase: IMCC26256_111290.
Step 4: dUMP <=> dTMP. Reaction R02101 or R06613.
Step 5: dTMP <=> dTDP. ATP + dTMP <=> ADP + dTDP (R02094, EC 2.7.4.9). Catalysed by dTMP kinase: IMCC26256_11235.
Step 6: dTDP <=> dTTP. ATP + dTDP <=> ADP + dTTP (R02093, EC 2.7.4.6). Catalysed by nucleoside-diphosphate kinase: IMCC26256_111520.

Adenine ribonucleotide degradation, AMP => Urate (module M00958, partly present):
Step 1: AMP <=> IMP. Reaction R00181.
Step 2: IMP <=> Inosine. IMP + H2O <=> Inosine + Orthophosphate (R01126, EC 3.1.3.5). Catalysed by 5'/3'-nucleotidase: IMCC26256_111986, IMCC26256_11858.
Step 3: From the substrate of step 1: AMP <=> Adenosine. AMP + H2O <=> Adenosine + Orthophosphate (R00183, EC 3.1.3.5). Catalysed by 5'/3'-nucleotidase: IMCC26256_111986, IMCC26256_11858.
Step 4: Adenosine <=> Inosine. Adenosine + H2O <=> Inosine + Ammonia (R01560, EC 3.5.4.4). Catalysed by purine-nucleoside/S-methyl-5'-thioadenosine phosphorylase / adenosine deaminase: IMCC26256_11956.
Step 5: Inosine <=> Hypoxanthine. Inosine + Orthophosphate <=> Hypoxanthine + alpha-D-Ribose 1-phosphate (R01863, EC 2.4.2.1). Catalysed by purine-nucleoside/S-methyl-5'-thioadenosine phosphorylase / adenosine deaminase: IMCC26256_11956.
Step 6: Hypoxanthine <=> Xanthine. Reaction R01768 or R01769.
Step 7: Xanthine <=> Urate. Reaction R02103 or R02107.

Phenylalanine biosynthesis, chorismate => phenylpyruvate => phenylalanine (module M00024, partly present):
Step 1: Chorismate <=> Prephenate (R01715, EC 5.4.99.5). Catalysed by chorismate mutase: IMCC26256_111110.
Step 2: Prephenate <=> Phenylpyruvate. Prephenate <=> Phenylpyruvate + H2O + CO2 (R01373, EC 4.2.1.51). Catalysed by prephenate dehydratase: IMCC26256_1187.
Step 3: Phenylpyruvate <=> L-Phenylalanine. L-Phenylalanine + 2-Oxoglutarate <=> Phenylpyruvate + L-Glutamate (R00694, EC 2.6.1.1, 2.6.1.9). Catalysed by aspartate aminotransferase: IMCC26256_11661; histidinol-phosphate aminotransferase: IMCC26256_111254.

Tyrosine biosynthesis, chorismate => HPP => tyrosine (module M00025, partly present):
Step 1: Chorismate <=> Prephenate. Reaction R01715 (IMCC26256_111110), as in step 1 of module M00024.
Step 2: Prephenate <=> 3-(4-Hydroxyphenyl)pyruvate. Prephenate + NAD+ <=> 3-(4-Hydroxyphenyl)pyruvate + CO2 + NADH + H+ (R01728, EC 1.3.1.12). Catalysed by prephenate dehydrogenase: IMCC26256_111111.
Step 3: 3-(4-Hydroxyphenyl)pyruvate <=> L-Tyrosine. L-Tyrosine + 2-Oxoglutarate <=> 3-(4-Hydroxyphenyl)pyruvate + L-Glutamate (R00734, EC 2.6.1.1, 2.6.1.9). Catalysed by aspartate aminotransferase: IMCC26256_11661; histidinol-phosphate aminotransferase: IMCC26256_111254.

C10-C20 isoprenoid biosynthesis, bacteria (module M00364, partly present):
Step 1: Dimethylallyl diphosphate + Isopentenyl diphosphate <=> Geranyl diphosphate. Dimethylallyl diphosphate + Isopentenyl diphosphate <=> Diphosphate + Geranyl diphosphate (R01658, EC 2.5.1.1). Catalysed by geranylgeranyl diphosphate synthase, type I: IMCC26256_111185.
Step 2: Geranyl diphosphate + Isopentenyl diphosphate <=> trans,trans-Farnesyl diphosphate. Geranyl diphosphate + Isopentenyl diphosphate <=> Diphosphate + trans,trans-Farnesyl diphosphate (R02003, EC 2.5.1.10). Catalysed by geranylgeranyl diphosphate synthase, type I: IMCC26256_111185.
Step 3: trans,trans-Farnesyl diphosphate + Isopentenyl diphosphate <=> Geranylgeranyl diphosphate. trans,trans-Farnesyl diphosphate + Isopentenyl diphosphate <=> Diphosphate + Geranylgeranyl diphosphate (R02061, EC 2.5.1.29). Catalysed by geranylgeranyl diphosphate synthase, type I: IMCC26256_111185.

Methionine degradation (module M00035, partly present):
Step 1: L-Methionine <=> S-Adenosyl-L-methionine. Orthophosphate + Diphosphate + S-Adenosyl-L-methionine <=> ATP + L-Methionine + H2O (R00177, EC 2.5.1.6). Catalysed by S-adenosylmethionine synthetase: IMCC26256_111036.
Step 2: S-Adenosyl-L-methionine <=> S-Adenosyl-L-homocysteine. S-Adenosyl-L-methionine + DNA cytosine <=> S-Adenosyl-L-homocysteine + 5-Methylcytosine in DNA (R04858, EC 2.1.1.37). Catalysed by DNA (cytosine-5)-methyltransferase 1: IMCC26256_11585.
Step 3: S-Adenosyl-L-homocysteine <=> L-Homocysteine. S-Adenosyl-L-homocysteine + H2O <=> Adenosine + L-Homocysteine (R00192, EC 3.13.2.1). Catalysed by adenosylhomocysteinase: IMCC26256_111634.
Step 4: L-Serine + L-Homocysteine <=> L-Cystathionine. Reaction R01290.

C1-unit interconversion, prokaryotes (module M00140, partly present):
Step 1: Tetrahydrofolate <=> 5,10-Methylenetetrahydrofolate. 5,10-Methylenetetrahydrofolate + Glycine + H2O <=> Tetrahydrofolate + L-Serine (R00945, EC 2.1.2.1). Catalysed by glycine hydroxymethyltransferase: IMCC26256_111689.
Step 2: 5,10-Methylenetetrahydrofolate <=> 5,10-Methenyltetrahydrofolate. 5,10-Methylenetetrahydrofolate + NADP+ <=> 5,10-Methenyltetrahydrofolate + NADPH (R01220, EC 1.5.1.5). Catalysed by methylenetetrahydrofolate dehydrogenase (NADP+) / methenyltetrahydrofolate cyclohydrolase: 5 (IMCC26256_112041).
Step 3: 5,10-Methenyltetrahydrofolate <=> 10-Formyltetrahydrofolate. 5,10-Methenyltetrahydrofolate + H2O <=> 10-Formyltetrahydrofolate + H+ (R01655, EC 3.5.4.9). Catalysed by methylenetetrahydrofolate dehydrogenase (NADP+) / methenyltetrahydrofolate cyclohydrolase: 5.
Step 4: 10-Formyltetrahydrofolate <=> Tetrahydrofolate. Reaction R00943.

Pantothenate biosynthesis, valine/L-aspartate => pantothenate (module M00119, partly present):
Step 1: L-Valine <=> 3-Methyl-2-oxobutanoic acid. Reaction R01214 (IMCC26256_111656, IMCC26256_11680), as in step 5 of module M00019.
Step 2: 3-Methyl-2-oxobutanoic acid <=> 2-Dehydropantoate. 5,10-Methylenetetrahydrofolate + 3-Methyl-2-oxobutanoic acid + H2O <=> Tetrahydrofolate + 2-Dehydropantoate (R01226, EC 2.1.2.11). Catalysed by 3-methyl-2-oxobutanoate hydroxymethyltransferase: IMCC26256_112330.
Step 3: 2-Dehydropantoate <=> (R)-Pantoate. Reaction R02472.
Step 4: New starting compound: L-Aspartate <=> beta-Alanine. Reaction R00489.
Step 5: (R)-Pantoate + beta-Alanine <=> Pantothenate. ATP + (R)-Pantoate + beta-Alanine <=> AMP + Diphosphate + Pantothenate (R02473, EC 6.3.2.1). Catalysed by pantoate--beta-alanine ligase: IMCC26256_11250.

Propanoyl-CoA metabolism, propanoyl-CoA => succinyl-CoA (module M00741, partly present):
Step 1: Propanoyl-CoA <=> (S)-Methylmalonyl-CoA. ATP + Propanoyl-CoA + HCO3- <=> ADP + Orthophosphate + (S)-Methylmalonyl-CoA (R01859, EC 6.4.1.3). Catalysed by propionyl-CoA carboxylase beta subunit: IMCC26256_11171; acetyl-CoA/propionyl-CoA/long-chain acyl-CoA carboxylase, biotin carboxylase, biotin carboxyl carrier protein: IMCC26256_111658.
Step 2: (S)-Methylmalonyl-CoA <=> (R)-Methylmalonyl-CoA. (R)-Methylmalonyl-CoA <=> (S)-Methylmalonyl-CoA (R02765, EC 5.1.99.1). Catalysed by methylmalonyl-CoA/ethylmalonyl-CoA epimerase: IMCC26256_11170.
Step 3: (R)-Methylmalonyl-CoA <=> Succinyl-CoA (R00833, EC 5.4.99.2). Catalysed by methylmalonyl-CoA mutase, N-terminal domain: IMCC26256_111675, IMCC26256_111928; methylmalonyl-CoA mutase, C-terminal domain: IMCC26256_112046.

Isoleucine biosynthesis, pyruvate => 2-oxobutanoate (module M00535, partly present):
Step 1: Pyruvate <=> (R)-2-Methylmalate. Reaction R07399.
Step 2: (R)-2-Methylmalate <=> 2-Methylmaleate. (R)-2-Methylmalate <=> 2-Methylmaleate + H2O (R03896, EC 4.2.1.35). Catalysed by 3-isopropylmalate/(R)-2-methylmalate dehydratase large subunit: IMCC26256_11669; 3-isopropylmalate/(R)-2-methylmalate dehydratase small subunit: IMCC26256_11668.
Step 3: 2-Methylmaleate <=> D-erythro-3-Methylmalate. 2-Methylmaleate + H2O <=> D-erythro-3-Methylmalate (R03898, EC 4.2.1.35). Catalysed by 3-isopropylmalate/(R)-2-methylmalate dehydratase large subunit: IMCC26256_11669; 3-isopropylmalate/(R)-2-methylmalate dehydratase small subunit: IMCC26256_11668.
Step 4: D-erythro-3-Methylmalate <=> 2-Oxobutanoate. 2-Oxobutanoate + CO2 + NADH + H+ <=> D-erythro-3-Methylmalate + NAD+ (R00994, EC 1.1.1.85). Catalysed by 3-isopropylmalate dehydrogenase: IMCC26256_11679.

Serine biosynthesis, glycerate-3P => serine (module M00020, partly present):
Step 1: 3-Phospho-D-glycerate <=> 3-Phosphonooxypyruvate. 3-Phospho-D-glycerate + NAD+ <=> 3-Phosphonooxypyruvate + NADH + H+ (R01513, EC 1.1.1.95). Catalysed by D-3-phosphoglycerate dehydrogenase / 2-oxoglutarate reductase: IMCC26256_11662.
Step 2: 3-Phosphonooxypyruvate <=> O-Phospho-L-serine. O-Phospho-L-serine + 2-Oxoglutarate <=> 3-Phosphonooxypyruvate + L-Glutamate (R04173, EC 2.6.1.52). Catalysed by phosphoserine aminotransferase: IMCC26256_11375.
Step 3: O-Phospho-L-serine <=> L-Serine. Reaction R00582.

Lipoic acid biosynthesis, plants and bacteria, octanoyl-ACP => dihydrolipoyl-E2/H (module M00881, partly present):
Step 1: Octanoyl-[acp] <=> [Lipoyl-carrier protein E2]-N6-octanoyl-L-lysine. Reaction R12427.
Step 2: [Lipoyl-carrier protein E2]-N6-octanoyl-L-lysine <=> Enzyme N6-(dihydrolipoyl)lysine. [Lipoyl-carrier protein E2]-N6-octanoyl-L-lysine + [Fe-S] cluster scaffold protein carrying a [4Fe-4S]2+ cluster + 2 S-Adenosyl-L-methionine + 2 Reduced [2Fe-2S] ferredoxin + 8 H+ <=> Enzyme N6-(dihydrolipoyl)lysine + [Fe-S] cluster scaffold protein + 2 Hydrogen sulfide + 4 Fe2+ + 2 L-Methionine + 2 5'-Deoxyadenosine + 2 Oxidized [2Fe-2S] ferredoxin (R12423, EC 2.8.1.8). Catalysed by lipoyl synthase: IMCC26256_111946.
Step 3: From the substrate of step 1: Octanoyl-[acp] <=> [Glycine cleavage system H]-N6-octanoyl-L-lysine. Reaction R12428.
Step 4: [Glycine cleavage system H]-N6-octanoyl-L-lysine <=> Dihydrolipoylprotein. [Glycine cleavage system H]-N6-octanoyl-L-lysine + [Fe-S] cluster scaffold protein carrying a [4Fe-4S]2+ cluster + 2 S-Adenosyl-L-methionine + 2 Reduced [2Fe-2S] ferredoxin + 8 H+ <=> Dihydrolipoylprotein + [Fe-S] cluster scaffold protein + 2 Hydrogen sulfide + 4 Fe2+ + 2 L-Methionine + 2 5'-Deoxyadenosine + 2 Oxidized [2Fe-2S] ferredoxin (R12424, EC 2.8.1.8). Catalysed by lipoyl synthase: IMCC26256_111946.

Guanine ribonucleotide degradation, GMP => Urate (module M00959, partly present):
Step 1: GMP <=> Guanosine. GMP + H2O <=> Guanosine + Orthophosphate (R01227, EC 3.1.3.5). Catalysed by 5'/3'-nucleotidase: IMCC26256_111986, IMCC26256_11858.
Step 2: Guanosine <=> Guanine. Guanosine + Orthophosphate <=> Guanine + alpha-D-Ribose 1-phosphate (R02147, EC 2.4.2.1). Catalysed by purine-nucleoside/S-methyl-5'-thioadenosine phosphorylase / adenosine deaminase: IMCC26256_11956.
Step 3: Guanine <=> Xanthine. Reaction R01676.
Step 4: Xanthine <=> Urate. Reaction R02103 or R02107.

Further reactions:
  Acetoacetyl-[acp] <=> (3R)-3-Hydroxybutanoyl-[acyl-carrier protein]. (3R)-3-Hydroxybutanoyl-[acyl-carrier protein] + NADP+ <=> Acetoacetyl-[acp] + NADPH + H+ (R04533, EC 1.1.1.100). Catalysed by 3-oxoacyl-[acyl-carrier protein] reductase: IMCC26256_11601.
  But-2-enoyl-[acyl-carrier protein] <=> Butyryl-[acp]. Butyryl-[acp] + NAD+ <=> But-2-enoyl-[acyl-carrier protein] + NADH + H+ (R04429, EC 1.3.1.9). Catalysed by enoyl-[acyl-carrier protein] reductase II: IMCC26256_11143.
  3-Oxohexanoyl-[acp] <=> (3R)-3-Hydroxyhexanoyl-[acyl-carrier protein]. (3R)-3-Hydroxyhexanoyl-[acyl-carrier protein] + NADP+ <=> 3-Oxohexanoyl-[acp] + NADPH + H+ (R04953, EC 1.1.1.100). Catalysed by 3-oxoacyl-[acyl-carrier protein] reductase: IMCC26256_11601.
  trans-Hex-2-enoyl-[acp] <=> Hexanoyl-[acp]. Hexanoyl-[acp] + NAD+ <=> trans-Hex-2-enoyl-[acp] + NADH + H+ (R04955, EC 1.3.1.9). Catalysed by enoyl-[acyl-carrier protein] reductase II: IMCC26256_11143.
  3-Oxooctanoyl-[acp] <=> (3R)-3-Hydroxyoctanoyl-[acyl-carrier protein]. (3R)-3-Hydroxyoctanoyl-[acyl-carrier protein] + NADP+ <=> 3-Oxooctanoyl-[acp] + NADPH + H+ (R04536, EC 1.1.1.100). Catalysed by 3-oxoacyl-[acyl-carrier protein] reductase: IMCC26256_11601.
  trans-Oct-2-enoyl-[acp] <=> Octanoyl-[acp]. Octanoyl-[acp] + NAD+ <=> trans-Oct-2-enoyl-[acp] + NADH + H+ (R04958, EC 1.3.1.9). Catalysed by enoyl-[acyl-carrier protein] reductase II: IMCC26256_11143.
  3-Oxodecanoyl-[acp] <=> (3R)-3-Hydroxydecanoyl-[acyl-carrier protein]. (3R)-3-Hydroxydecanoyl-[acyl-carrier protein] + NADP+ <=> 3-Oxodecanoyl-[acp] + NADPH (R04534, EC 1.1.1.100). Catalysed by 3-oxoacyl-[acyl-carrier protein] reductase: IMCC26256_11601.
  trans-Dec-2-enoyl-[acp] <=> Decanoyl-[acp]. Decanoyl-[acp] + NAD+ <=> trans-Dec-2-enoyl-[acp] + NADH + H+ (R04961, EC 1.3.1.9). Catalysed by enoyl-[acyl-carrier protein] reductase II: IMCC26256_11143.
  3-Oxododecanoyl-[acp] <=> (3R)-3-Hydroxydodecanoyl-[acyl-carrier protein]. (3R)-3-Hydroxydodecanoyl-[acyl-carrier protein] + NADP+ <=> 3-Oxododecanoyl-[acp] + NADPH + H+ (R04964, EC 1.1.1.100). Catalysed by 3-oxoacyl-[acyl-carrier protein] reductase: IMCC26256_11601.
  trans-Dodec-2-enoyl-[acp] <=> Dodecanoyl-[acyl-carrier protein]. Dodecanoyl-[acyl-carrier protein] + NAD+ <=> trans-Dodec-2-enoyl-[acp] + NADH + H+ (R04724, EC 1.3.1.9). Catalysed by enoyl-[acyl-carrier protein] reductase II: IMCC26256_11143.
  3-Oxotetradecanoyl-[acp] <=> (3R)-3-Hydroxytetradecanoyl-[acyl-carrier protein]. (3R)-3-Hydroxytetradecanoyl-[acyl-carrier protein] + NADP+ <=> 3-Oxotetradecanoyl-[acp] + NADPH + H+ (R04566, EC 1.1.1.100). Catalysed by 3-oxoacyl-[acyl-carrier protein] reductase: IMCC26256_11601.
  trans-Tetradec-2-enoyl-[acp] <=> Tetradecanoyl-[acp]. Tetradecanoyl-[acp] + NAD+ <=> trans-Tetradec-2-enoyl-[acp] + NADH + H+ (R04966, EC 1.3.1.9). Catalysed by enoyl-[acyl-carrier protein] reductase II: IMCC26256_11143.
  3-Oxohexadecanoyl-[acp] <=> (3R)-3-Hydroxypalmitoyl-[acyl-carrier protein]. (3R)-3-Hydroxypalmitoyl-[acyl-carrier protein] + NADP+ <=> 3-Oxohexadecanoyl-[acp] + NADPH + H+ (R04543, EC 1.1.1.100). Catalysed by 3-oxoacyl-[acyl-carrier protein] reductase: IMCC26256_11601.
  trans-Hexadec-2-enoyl-[acp] <=> Hexadecanoyl-[acp]. Hexadecanoyl-[acp] + NAD+ <=> trans-Hexadec-2-enoyl-[acp] + NADH + H+ (R04969, EC 1.3.1.9). Catalysed by enoyl-[acyl-carrier protein] reductase II: IMCC26256_11143.
  (25R)-3alpha,7alpha,12alpha-Trihydroxy-5beta-cholestan-26-oyl-CoA <=> (25S)-3alpha,7alpha,12alpha-Trihydroxy-5beta-cholestan-26-oyl-CoA (R08734, EC 5.1.99.4). Catalysed by alpha-methylacyl-CoA racemase: IMCC26256_111377, IMCC26256_11739.
  (25R)-3alpha,7alpha-Dihydroxy-5beta-cholestanoyl-CoA <=> (25S)-3alpha,7alpha-Dihydroxy-5beta-cholestanoyl-CoA (R08739, EC 5.1.99.4). Catalysed by alpha-methylacyl-CoA racemase: IMCC26256_111377, IMCC26256_11739.
  Cycloartenol <=> 24-Methylidenecycloartanol. Cycloartenol + S-Adenosyl-L-methionine <=> 24-Methylidenecycloartanol + S-Adenosyl-L-homocysteine (R07481, EC 2.1.1.41). Catalysed by sterol 24-C-methyltransferase: IMCC26256_112265.
  Obtusifoliol <=> 4alpha-Methyl-5alpha-ergosta-8,14,24(28)-trien-3beta-ol. Obtusifoliol + 3 [Reduced NADPH---hemoprotein reductase] + 3 Oxygen <=> 4alpha-Methyl-5alpha-ergosta-8,14,24(28)-trien-3beta-ol + Formate + 3 [Oxidized NADPH---hemoprotein reductase] + 4 H2O (R05731, EC 1.14.14.154). Catalysed by sterol 14alpha-demethylase: IMCC26256_1118.
  Acetyl-CoA <=> Malonyl-CoA. ATP + Acetyl-CoA + HCO3- <=> ADP + Orthophosphate + Malonyl-CoA (R00742, EC 6.4.1.2). Catalysed by acetyl-CoA carboxylase biotin carboxyl carrier protein: IMCC26256_111780; acetyl-CoA/propionyl-CoA/long-chain acyl-CoA carboxylase, biotin carboxylase, biotin carboxyl carrier protein: IMCC26256_111658.
  3-Hydroxypropionyl-CoA <=> Propenoyl-CoA. 3-Hydroxypropionyl-CoA <=> Propenoyl-CoA + H2O (R03045, EC 4.2.1.17). Catalysed by enoyl-CoA hydratase: IMCC26256_111599, IMCC26256_11405.
  Lanosterol <=> 4,4-Dimethyl-5alpha-cholesta-8,14,24-trien-3beta-ol. Lanosterol + 3 [Reduced NADPH---hemoprotein reductase] + 3 Oxygen <=> 4,4-Dimethyl-5alpha-cholesta-8,14,24-trien-3beta-ol + Formate + 3 [Oxidized NADPH---hemoprotein reductase] + 4 H2O (R05640, EC 1.14.14.154). Catalysed by sterol 14alpha-demethylase: IMCC26256_1118.
  Zymosterol <=> Fecosterol. S-Adenosyl-L-methionine + Zymosterol <=> S-Adenosyl-L-homocysteine + Fecosterol (R04427, EC 2.1.1.41). Catalysed by sterol 24-C-methyltransferase: IMCC26256_112265.
  3-Oxo-OPC8-CoA <=> OPC6-CoA. OPC6-CoA + Acetyl-CoA <=> CoA + 3-Oxo-OPC8-CoA (R07891, EC 2.3.1.16). Catalysed by acetyl-CoA acyltransferase: IMCC26256_111842, IMCC26256_11715, IMCC26256_1140.
  3-Oxo-OPC6-CoA <=> OPC4-CoA. OPC4-CoA + Acetyl-CoA <=> CoA + 3-Oxo-OPC6-CoA (R07895, EC 2.3.1.16). Catalysed by acetyl-CoA acyltransferase: IMCC26256_111842, IMCC26256_11715, IMCC26256_1140.
  3-Oxo-OPC4-CoA <=> (+)-7-Isojasmonic acid CoA. (+)-7-Isojasmonic acid CoA + Acetyl-CoA <=> CoA + 3-Oxo-OPC4-CoA (R07899, EC 2.3.1.16). Catalysed by acetyl-CoA acyltransferase: IMCC26256_111842, IMCC26256_11715, IMCC26256_1140.
  Pyruvate <=> Phosphoenolpyruvate. ATP + Pyruvate + Orthophosphate <=> AMP + Phosphoenolpyruvate + Diphosphate (R00206, EC 2.7.9.1). Catalysed by pyruvate, orthophosphate dikinase: IMCC26256_111462.
  (2S)-Ethylmalonyl-CoA <=> (2R)-Ethylmalonyl-CoA (R09979, EC 5.1.99.1). Catalysed by methylmalonyl-CoA/ethylmalonyl-CoA epimerase: IMCC26256_11170.
  (2R)-Ethylmalonyl-CoA <=> (2S)-Methylsuccinyl-CoA (R09292, EC 5.4.99.63). Catalysed by ethylmalonyl-CoA mutase: IMCC26256_11178.
  (2S)-Methylsuccinyl-CoA <=> 2-Methylfumaryl-CoA. (2S)-Methylsuccinyl-CoA + Electron-transferring flavoprotein <=> 2-Methylfumaryl-CoA + Reduced electron-transferring flavoprotein (R09293, EC 1.3.8.12). Catalysed by (2S)-methylsuccinyl-CoA dehydrogenase: IMCC26256_11419.
  2-Oxoglutarate <=> L-Glutamate. L-Glutamate + NADP+ + H2O <=> 2-Oxoglutarate + Ammonia + NADPH + H+ (R00248, EC 1.4.1.13). Catalysed by glutamate synthase (NADPH) large chain: IMCC26256_111372; glutamate synthase (NADPH) small chain: IMCC26256_111371.
  5'-Methylthioadenosine <=> S-Methyl-5-thio-D-ribose 1-phosphate. 5'-Methylthioadenosine + Orthophosphate <=> Adenine + S-Methyl-5-thio-D-ribose 1-phosphate (R01402, EC 2.4.2.28). Catalysed by purine-nucleoside/S-methyl-5'-thioadenosine phosphorylase / adenosine deaminase: IMCC26256_11956.
  2-Hydroxy-3-keto-5-methylthiopentenyl-1-phosphate <=> 1,2-Dihydroxy-5-(methylthio)pent-1-en-3-one. 2-Hydroxy-3-keto-5-methylthiopentenyl-1-phosphate + H2O <=> 1,2-Dihydroxy-5-(methylthio)pent-1-en-3-one + Orthophosphate (R07394, EC 3.1.3.87). Catalysed by 2-hydroxy-3-keto-5-methylthiopentenyl-1-phosphate phosphatase: IMCC26256_11699.
  Acetoacetyl-CoA + Acetyl-CoA <=> (S)-3-Hydroxy-3-methylglutaryl-CoA. (S)-3-Hydroxy-3-methylglutaryl-CoA + CoA <=> Acetyl-CoA + H2O + Acetoacetyl-CoA (R01978, EC 2.3.3.10). Catalysed by hydroxymethylglutaryl-CoA synthase: IMCC26256_111793.
  L-Serine <=> Hydroxypyruvate. L-Serine + Glyoxylate <=> Hydroxypyruvate + Glycine (R00588, EC 2.6.1.45). Catalysed by alanine-glyoxylate transaminase / serine-glyoxylate transaminase / serine-pyruvate transaminase: IMCC26256_11401.
  Hydroxypyruvate <=> D-Glycerate. D-Glycerate + NAD+ <=> Hydroxypyruvate + NADH + H+ (R01388, EC 1.1.1.26). Catalysed by glyoxylate reductase: IMCC26256_1196.
  D-Glycerate <=> 2-Phospho-D-glycerate. D-Glycerate + ATP <=> 2-Phospho-D-glycerate + ADP (R08572, EC 2.7.1.165). Catalysed by glycerate 2-kinase: IMCC26256_11272.
  alpha-D-Glucose 6-phosphate <=> beta-D-Glucose 6-phosphate (R02739, EC 5.3.1.9). Catalysed by glucose-6-phosphate isomerase: IMCC26256_1186; glucose/mannose-6-phosphate isomerase: IMCC26256_111635.
  L-Glutamate <=> L-Glutamyl-tRNA(Glu). tRNA(Glu) + L-Glutamate + ATP <=> L-Glutamyl-tRNA(Glu) + Diphosphate + AMP (R05578, EC 6.1.1.17). Catalysed by glutamyl-tRNA synthetase: IMCC26256_11683.
  2-Phosphoglycolate <=> Glycolate. 2-Phosphoglycolate + H2O <=> Glycolate + Orthophosphate (R01334, EC 3.1.3.18). Catalysed by phosphoglycolate phosphatase: IMCC26256_11258.
  Glycolate + Oxygen <=> Glyoxylate + Hydrogen peroxide (R00475, EC 1.1.3.15). Catalysed by glycolate dehydrogenase FAD-linked subunit: IMCC26256_11517.
  Glyoxylate + L-Glutamate <=> 2-Oxoglutarate + Glycine. Glycine + 2-Oxoglutarate <=> Glyoxylate + L-Glutamate (R00372, EC 2.6.1.44). Catalysed by alanine-glyoxylate transaminase / serine-glyoxylate transaminase / serine-pyruvate transaminase: IMCC26256_11401.
  Glyoxylate <=> Glycine. L-Alanine + Glyoxylate <=> Pyruvate + Glycine (R00369, EC 2.6.1.44). Catalysed by alanine-glyoxylate transaminase / serine-glyoxylate transaminase / serine-pyruvate transaminase: IMCC26256_11401.
  3-Ketoglutaryl-[acp] methyl ester <=> 3-Hydroxyglutaryl-[acp] methyl ester. 3-Ketoglutaryl-[acp] methyl ester + NADPH + H+ <=> 3-Hydroxyglutaryl-[acp] methyl ester + NADP+ (R10116, EC 1.1.1.100). Catalysed by 3-oxoacyl-[acyl-carrier protein] reductase: IMCC26256_11601.
  3-Ketopimeloyl-[acp] methyl ester <=> 3-Hydroxypimeloyl-[acp] methyl ester. 3-Ketopimeloyl-[acp] methyl ester + NADPH + H+ <=> 3-Hydroxypimeloyl-[acp] methyl ester + NADP+ (R10120, EC 1.1.1.100). Catalysed by 3-oxoacyl-[acyl-carrier protein] reductase: IMCC26256_11601.
  2-Methoxy-6-all-trans-polyprenyl-1,4-benzoquinol <=> 5-Methoxy-2-methyl-3-(all-trans-polyprenyl)benzene-1,4-diol. S-Adenosyl-L-methionine + 2-Methoxy-6-all-trans-polyprenyl-1,4-benzoquinol <=> S-Adenosyl-L-homocysteine + 5-Methoxy-2-methyl-3-(all-trans-polyprenyl)benzene-1,4-diol (R09737, EC 2.1.1.201). Catalysed by demethylmenaquinone methyltransferase / 2-methoxy-6-polyprenyl-1,4-benzoquinol methylase: IMCC26256_111888.
  UDP-glucose <=> UDP-glucuronate. UDP-glucose + H2O + 2 NAD+ <=> UDP-glucuronate + 2 NADH + 2 H+ (R00286, EC 1.1.1.22). Catalysed by UDPglucose 6-dehydrogenase: IMCC26256_111653.
  Cob(II)yrinate a,c diamide <=> Adenosyl cobyrinate a,c diamide. 2 ATP + 2 Cob(II)yrinate a,c diamide + [Reduced NADPH---hemoprotein reductase] <=> 2 Triphosphate + 2 Adenosyl cobyrinate a,c diamide + [Oxidized NADPH---hemoprotein reductase] (R12184, EC 2.5.1.17). Catalysed by cob(I)alamin adenosyltransferase: IMCC26256_111933.
  N1-(5-Phospho-alpha-D-ribosyl)-5,6-dimethylbenzimidazole <=> alpha-Ribazole. N1-(5-Phospho-alpha-D-ribosyl)-5,6-dimethylbenzimidazole + H2O <=> alpha-Ribazole + Orthophosphate (R04594, EC 3.1.3.73). Catalysed by alpha-ribazole phosphatase: IMCC26256_111430.
  trans-Cinnamate <=> cis-3-(3-Carboxyethenyl)-3,5-cyclohexadiene-1,2-diol. trans-Cinnamate + Oxygen + NADH + H+ <=> cis-3-(3-Carboxyethenyl)-3,5-cyclohexadiene-1,2-diol + NAD+ (R06783, EC 1.14.12.19). Catalysed by 3-phenylpropionate/trans-cinnamate dioxygenase ferredoxin component: IMCC26256_111967.
  2-(1,2-Epoxy-1,2-dihydrophenyl)acetyl-CoA <=> 2-Oxepin-2(3H)-ylideneacetyl-CoA (R09837, EC 5.3.3.18). Catalysed by 2-(1,2-epoxy-1,2-dihydrophenyl)acetyl-CoA isomerase: IMCC26256_11902.
  3-Oxo-5,6-dehydrosuberyl-CoA <=> 5-Carboxy-2-pentenoyl-CoA. 3-Oxo-5,6-dehydrosuberyl-CoA + CoA <=> 5-Carboxy-2-pentenoyl-CoA + Acetyl-CoA (R09839, EC 2.3.1.223). Catalysed by 2-(1,2-epoxy-1,2-dihydrophenyl)acetyl-CoA isomerase: IMCC26256_11902.
  5-Carboxy-2-pentenoyl-CoA <=> (3S)-3-Hydroxyadipyl-CoA. 5-Carboxy-2-pentenoyl-CoA + H2O <=> (3S)-3-Hydroxyadipyl-CoA (R06942, EC 4.2.1.17). Catalysed by enoyl-CoA hydratase: IMCC26256_111599, IMCC26256_11405.
  (3S)-3-Hydroxyadipyl-CoA <=> 3-Oxoadipyl-CoA. (3S)-3-Hydroxyadipyl-CoA + NAD+ <=> 3-Oxoadipyl-CoA + NADH + H+ (R06941, EC 1.1.1.157). Catalysed by 3-hydroxybutyryl-CoA dehydrogenase: IMCC26256_11179, IMCC26256_1138.
  3-Oxoadipyl-CoA <=> Succinyl-CoA. Succinyl-CoA + Acetyl-CoA <=> CoA + 3-Oxoadipyl-CoA (R00829, EC 2.3.1.16). Catalysed by acetyl-CoA acyltransferase: IMCC26256_111842, IMCC26256_11715, IMCC26256_1140.
  Fe-coproporphyrin III <=> Heme. Fe-coproporphyrin III + 2 Hydrogen peroxide <=> Heme + 2 CO2 + 4 H2O (R11522, EC 1.3.98.5). Catalysed by hydrogen peroxide-dependent heme synthase: IMCC26256_11285.
  (Z)-But-2-ene-1,2,3-tricarboxylate <=> (2S,3R)-3-Hydroxybutane-1,2,3-tricarboxylate. (2S,3R)-3-Hydroxybutane-1,2,3-tricarboxylate <=> (Z)-But-2-ene-1,2,3-tricarboxylate + H2O (R04425, EC 4.2.1.99). Catalysed by aconitate hydratase A / 2-methylisocitrate dehydratase: IMCC26256_111767.
  L-Leucine <=> 4-Methyl-2-oxopentanoate. L-Leucine + 2-Oxoglutarate <=> 4-Methyl-2-oxopentanoate + L-Glutamate (R01090, EC 2.6.1.42). Catalysed by branched-chain amino acid aminotransferase: IMCC26256_111656, IMCC26256_11680.
  3-Methylbutanoyl-CoA <=> 3-Methylcrotonyl-CoA. 3-Methylbutanoyl-CoA + FAD <=> 3-Methylcrotonyl-CoA + FADH2 (R04095, EC 1.3.8.7). Catalysed by acyl-CoA dehydrogenase: IMCC26256_111872, IMCC26256_11664, IMCC26256_11729.
  Oxaloacetate <=> L-Aspartate. L-Aspartate + 2-Oxoglutarate <=> Oxaloacetate + L-Glutamate (R00355, EC 2.6.1.1). Catalysed by aspartate aminotransferase: IMCC26256_11661.
  5,10-Methylenetetrahydromethanopterin <=> 5-Methyl-5,6,7,8-tetrahydromethanopterin. 5,10-Methylenetetrahydromethanopterin + Reduced coenzyme F420 <=> 5-Methyl-5,6,7,8-tetrahydromethanopterin + Coenzyme F420 (R04464, EC 1.5.98.2). Catalysed by 5,10-methylenetetrahydromethanopterin reductase: IMCC26256_111288, IMCC26256_111527.
  Indoleglycerol phosphate <=> Indole. Indoleglycerol phosphate <=> Indole + D-Glyceraldehyde 3-phosphate (R02340, EC 4.2.1.20). Catalysed by tryptophan synthase alpha chain: IMCC26256_111243; tryptophan synthase beta chain: IMCC26256_111244.
  Acetate <=> Acetyl-CoA. ATP + Acetate + CoA <=> AMP + Diphosphate + Acetyl-CoA (R00235, EC 6.2.1.1). Catalysed by acetyl-CoA synthetase: IMCC26256_112177.
  D-Glucose 1-phosphate <=> UDP-glucose. UTP + D-Glucose 1-phosphate <=> Diphosphate + UDP-glucose (R00289, EC 2.7.7.9). Catalysed by UTP--glucose-1-phosphate uridylyltransferase: IMCC26256_11313.
  L-Gulonate <=> L-Gulono-1,4-lactone. L-Gulono-1,4-lactone + H2O <=> L-Gulonate (R02933, EC 3.1.1.17). Catalysed by gluconolactonase: IMCC26256_11738.
  5,10-Methylenetetrahydrofolate <=> 5-Methyltetrahydrofolate. 5-Methyltetrahydrofolate + NAD+ <=> 5,10-Methylenetetrahydrofolate + NADH + H+ (R07168, EC 1.5.1.54). Catalysed by methylenetetrahydrofolate reductase (NADH): IMCC26256_11154.
  2-Oxo-3-hydroxy-4-phosphobutanoate <=> O-Phospho-4-hydroxy-L-threonine. O-Phospho-4-hydroxy-L-threonine + 2-Oxoglutarate <=> 2-Oxo-3-hydroxy-4-phosphobutanoate + L-Glutamate (R05085, EC 2.6.1.52). Catalysed by phosphoserine aminotransferase: IMCC26256_11375.
  Pyridoxine phosphate <=> Pyridoxal phosphate. Pyridoxine phosphate + Oxygen <=> Hydrogen peroxide + Pyridoxal phosphate (R00278, EC 1.4.3.5). Catalysed by pyridoxamine 5'-phosphate oxidase: IMCC26256_111870.
  Thiamine <=> Thiamin diphosphate. ATP + Thiamine <=> AMP + Thiamin diphosphate (R00619, EC 2.7.6.2). Catalysed by thiamine pyrophosphokinase: IMCC26256_111859.
  2-trans,6-trans-Farnesal <=> Farnesoic acid. 2-trans,6-trans-Farnesal + NAD+ + H2O <=> Farnesoic acid + NADH + H+ (R08146, EC 1.2.1.3). Catalysed by aldehyde dehydrogenase (NAD+): IMCC26256_111389, IMCC26256_1124, IMCC26256_11645, IMCC26256_11890.
  N-Formimino-L-glutamate <=> L-Glutamate. 5-Formiminotetrahydrofolate + L-Glutamate <=> Tetrahydrofolate + N-Formimino-L-glutamate (R02287, EC 2.1.2.5). Catalysed by glutamate formiminotransferase / 5-formyltetrahydrofolate cyclo-ligase: IMCC26256_112007.
  L-Serine <=> O-Acetyl-L-serine. L-Serine + Acetyl-CoA <=> O-Acetyl-L-serine + CoA (R00586, EC 2.3.1.30). Catalysed by serine O-acetyltransferase: IMCC26256_112119.
  Ammonia <=> L-Glutamine. ATP + L-Glutamate + Ammonia <=> ADP + Orthophosphate + L-Glutamine (R00253, EC 6.3.1.2). Catalysed by glutamine synthetase: IMCC26256_111328, IMCC26256_11202, IMCC26256_11354.
  Very-long-chain acyl-CoA <=> Very-long-chain alpha-carboxyacyl-CoA. ATP + Very-long-chain acyl-CoA + HCO3- <=> ADP + Orthophosphate + Very-long-chain alpha-carboxyacyl-CoA (R13256, EC 6.4.1.-). Catalysed by acetyl-CoA/propionyl-CoA/long-chain acyl-CoA carboxylase, biotin carboxylase, biotin carboxyl carrier protein: IMCC26256_111658.
  (2R)-3-Sulfolactate <=> 3-Sulfopyruvate. (2R)-3-Sulfolactate + NAD+ <=> 3-Sulfopyruvate + NADH + H+ (R07136, EC 1.1.1.37). Catalysed by malate dehydrogenase: IMCC26256_112037.
  3-Oxopropanoate <=> Acetyl-CoA. 3-Oxopropanoate + CoA + NAD+ <=> Acetyl-CoA + CO2 + NADH + H+ (R00705, EC 1.2.1.18, 1.2.1.27). Catalysed by malonate-semialdehyde dehydrogenase (acetylating) / methylmalonate-semialdehyde dehydrogenase: IMCC26256_112248.
  3-Oxopropanoate <=> Acetyl-CoA. 3-Oxopropanoate + CoA + NADP+ <=> Acetyl-CoA + CO2 + NADPH + H+ (R00706, EC 1.2.1.18). Catalysed by malonate-semialdehyde dehydrogenase (acetylating) / methylmalonate-semialdehyde dehydrogenase: IMCC26256_112248.
  O-Phospho-L-homoserine <=> L-Threonine. O-Phospho-L-homoserine + H2O <=> L-Threonine + Orthophosphate (R01466, EC 4.2.3.1). Catalysed by threonine synthase: IMCC26256_111715, IMCC26256_11275.
  3-Dehydrosphinganine <=> Sphinganine. Sphinganine + NADP+ <=> 3-Dehydrosphinganine + NADPH + H+ (R02978, EC 1.1.1.102). Catalysed by 3-dehydrosphinganine reductase: IMCC26256_11876.
